One subsystem of Path2Models BMID000000140265, a genome-scale metabolic model of Leuconostoc gasicomitatum (strain DSM 15947 / CECT 5767 / JCM 12535 / LMG 18811 / TB1-10): 18 reactions and 26 genes.
The model assigns no subsystems; reactions are grouped by the KEGG pathway of their KEGG reaction, so a group may be only a fragment of its pathway. Arrows are two-way because the pipeline did not curate directions.

1. D-fructose-1,6-bisphosphate D-glyceraldehyde-3-phosphate-lyase (glycerone-phosphate-forming), EC 4.1.2.13
   D-fructofuranose 1,6-bisphosphate(4-) <-> D-glyceraldehyde 3-phosphate + glycerone phosphate  (intracellular)
   Genes: fba [LEGAS_0269] or MetaCyc_GHH1_1258_MONOMER

2. D-glyceraldehyde-3-phosphate:NAD+ oxidoreductase (phosphorylating), EC 1.2.1.12, 1.2.1.13, 1.2.1.59
   H(+) + NADH(2-) + 3-phosphonato-D-glyceroyl phosphate(4-) <-> D-glyceraldehyde 3-phosphate + NAD(+) + phosphate  (intracellular)
   Genes: gap [LEGAS_1521] or MetaCyc_GHH1_1296_MONOMER

3. D-glyceraldehyde-3-phosphate aldose-ketose-isomerase, EC 5.3.1.1
   glycerone phosphate <-> D-glyceraldehyde 3-phosphate  (intracellular)
   Genes: LEGAS_RS02315 [LEGAS_0460] or tpiA [LEGAS_1679] or MetaCyc_GHH1_1915_MONOMER or MetaCyc_GHH1_1916_MONOMER

4. Sedoheptulose-7-phosphate:D-glyceraldehyde-3-phosphate glycolaldehyde transferase, EC 2.2.1.1
   sedoheptulose 7-phosphate(2-) + D-glyceraldehyde 3-phosphate <-> D-xylulose 5-phosphate(2-) + D-ribose 5-phosphate  (intracellular)
   Genes: LEGAS_RS05530 [LEGAS_1114] or MetaCyc_GHH1_1911_MONOMER

5. D-ribose-5-phosphate aldose-ketose-isomerase, EC 5.3.1.20, 5.3.1.6
   D-ribulose 5-phosphate(2-) <-> D-ribose 5-phosphate  (intracellular)
   Genes: rpiA [LEGAS_0031] or rpiA [LEGAS_0275] or rpiA [LEGAS_1232] or MetaCyc_GHH1_1769_MONOMER or MetaCyc_GHH1_1770_MONOMER or MetaCyc_GHH1_1771_MONOMER

6. D-Ribulose-5-phosphate 3-epimerase, EC 5.1.3.1
   D-xylulose 5-phosphate(2-) <-> D-ribulose 5-phosphate(2-)  (intracellular)
   Genes: rpe [LEGAS_1286] or MetaCyc_GHH1_1768_MONOMER

7. D-Fructose 6-phosphate:D-glyceraldehyde-3-phosphate glycolaldehyde transferase, EC 2.2.1.1
   D-xylulose 5-phosphate(2-) + D-erythrose 4-phosphate(2-) <-> D-glyceraldehyde 3-phosphate + beta-D-fructofuranose 6-phosphate(2-)  (intracellular)
   Genes: LEGAS_RS05530 [LEGAS_1114] or MetaCyc_GHH1_1911_MONOMER

8. D-glyceraldehyde-3-phosphate:NADP+ oxidoreductase (phosphorylating), EC 1.2.1.13, 1.2.1.59
   H(+) + 3-phosphonato-D-glyceroyl phosphate(4-) + NADPH <-> NADP(+) + D-glyceraldehyde 3-phosphate + phosphate  (intracellular)
   Genes: gap [LEGAS_1521] or MetaCyc_GHH1_1296_MONOMER

9. D-Xylulose 5-phosphate D-glyceraldehyde-3-phosphate-lyase (adding phosphate; acetyl-phosphate-forming), EC 4.1.2.22, 4.1.2.9
   H2O + acetyl phosphate(2-) + D-glyceraldehyde 3-phosphate <-> D-xylulose 5-phosphate(2-) + phosphate  (intracellular)
   Genes: MetaCyc_GHH1_1961_MONOMER

10. (S)-Malate:NADP+ oxidoreductase(oxaloacetate-decarboxylating), EC 1.1.1.38, 1.1.1.39, 1.1.1.40, 4.1.1.3
   CO(2) + pyruvate + NADPH <-> NADP(+) + (S)-malate  (intracellular)

11. (S)-malate:NAD+ oxidoreductase (decarboxylating), EC 1.1.1.38, 1.1.1.39, 1.1.1.40, 4.1.1.3
   NAD(+) + (S)-malate <-> NADH(2-) + CO(2) + pyruvate  (intracellular)
   Genes: LEGAS_RS01030 [LEGAS_0212] or LEGAS_RS04685 [LEGAS_0941] or MetaCyc_GHH1_1485_MONOMER

12. phosphate:oxaloacetate carboxy-lyase (adding phosphate;phosphoenolpyruvate-forming), EC 4.1.1.31
   H(+) + oxaloacetate + phosphate <-> CO(2) + H2O + phosphoenolpyruvate  (intracellular)
   Genes: ppcA [LEGAS_0492]

13. ATP:oxaloacetate carboxy-lyase (transphosphorylating;phosphoenolpyruvate-forming), EC 4.1.1.49
   CO(2) + ADP + phosphoenolpyruvate <-> ATP + oxaloacetate  (intracellular)
   Genes: ppcA [LEGAS_0492] or MetaCyc_GHH1_1649_MONOMER

14. L-Aspartate:2-oxoglutarate aminotransferase, EC 2.6.1.1
   oxaloacetate + L-glutamate <-> 2-oxoglutarate + L-aspartate(1-)  (intracellular)
   Genes: MetaCyc_GHH1_656_MONOMER

15. (S)-malate:NAD+ oxidoreductase, EC 1.1.1.299, 1.1.1.37, 1.1.1.38
   H(+) + NADH(2-) + oxaloacetate <-> NAD(+) + (S)-malate  (intracellular)
   Genes: MetaCyc_GHH1_955_MONOMER

16. D-Fructose-1,6-bisphosphate 1-phosphohydrolase, EC 3.1.3.11
   H2O + D-fructofuranose 1,6-bisphosphate(4-) <-> beta-D-fructofuranose 6-phosphate(2-) + phosphate  (intracellular)

17. Sedoheptulose 1,7-bisphosphate D-glyceraldehyde-3-phosphate-lyase, EC 4.1.2.-, 4.1.2.13
   D-erythrose 4-phosphate(2-) + glycerone phosphate <-> sedoheptulose 1,7-bisphosphate(4-)  (intracellular)
   Genes: fba [LEGAS_0269]

18. ATP:3-phospho-D-glycerate 1-phosphotransferase, EC 2.7.2.3
   3-phosphonato-D-glyceroyl phosphate(4-) + ADP <-> 3-phospho-D-glycerate + ATP  (intracellular)
   Genes: LEGAS_RS08820 [LEGAS_1746] or MetaCyc_GHH1_1615_MONOMER

Genes: fba, MetaCyc_GHH1_1258_MONOMER, gap, MetaCyc_GHH1_1296_MONOMER, LEGAS_RS02315, tpiA, MetaCyc_GHH1_1915_MONOMER, MetaCyc_GHH1_1916_MONOMER, LEGAS_RS08820, MetaCyc_GHH1_1615_MONOMER, LEGAS_RS05530, MetaCyc_GHH1_1911_MONOMER, rpiA, MetaCyc_GHH1_1769_MONOMER, MetaCyc_GHH1_1770_MONOMER, MetaCyc_GHH1_1771_MONOMER, rpe, MetaCyc_GHH1_1768_MONOMER, ppcA, LEGAS_RS01030, LEGAS_RS04685, MetaCyc_GHH1_1485_MONOMER, MetaCyc_GHH1_1649_MONOMER, MetaCyc_GHH1_656_MONOMER, MetaCyc_GHH1_955_MONOMER, MetaCyc_GHH1_1961_MONOMER

Subsystem: Carbon fixation in photosynthetic organisms